Methanobrevibacter_SEED_model (itsamit/Type-2-diabetes): Nitrogen metabolism
Organism: an organism or community that the file does not name
3 reactions and 1 gene.
The model file names no subsystems; reactions are grouped by the subsystem or pathway that their identifiers have in BiGG, VMH, KEGG or MetaCyc, so a group may be only a fragment of its pathway.

1. ammonia NAD plus oxidoreductase (rxn00109_c0), EC 1.7.1.10, 1.7.99.1
   H2O + NAD + NH3 <-> NADH + 2 H+ + Hydroxylamine  (cytosol_0)
   Genes: fig|6666666.858544.peg.1446

2. Ammonia:ferredoxin oxidoreductase (rxn05893_c0), EC 1.7.7.1
   2 H2O + 6 Oxidizedferredoxin + NH3 -> 8 H+ + 6 Reducedferredoxin + Nitrite  (cytosol_0)
   Genes: unknown gene

3. Nitrite reductase NADPH (rxn00569_c0), EC 1.7.1.4
   Nitrite + 3 NADPH + 5 H+ -> 3 NADP + NH3 + 2 H2O  (cytosol_0)
   Genes: unknown gene